One subsystem of blankName (saezlab/metabo-usecases), a genome-scale metabolic model of an organism or community that the file does not name: 11 reactions and 13 genes.

1. Pregnenolone:NAD+ 3-oxidoreductase, EC 1.1.1.145
   NAD+ + pregnenolone -> H+ + NADH + pregn-5-ene-3,20-dione  (cytosol)
   Genes: Hsd3b1 or Hsd3b2 or Hsd3b3 or Hsd3b4 or Hsd3b6 or Hsd3b8 or Hsd3b9
   Evidence: PMID 2243100, 2770297, 1944309, 12832414

2. MAR01980, EC 5.3.3.1
   pregn-5-ene-3,20-dione -> progesterone  (cytosol)
   Genes: Hsd3b1 or Hsd3b2 or Hsd3b3 or Hsd3b4 or Hsd3b6 or Hsd3b8 or Hsd3b9
   Evidence: PMID 2243100, 2770297, 1944309, 12832414

3. MAR01981, EC 1.14.99.9
   H+ + NADPH + O2 + progesterone -> 17alpha-hydroxyprogesterone + H2O + NADP+  (cytosol)
   Genes: Cyp17a1
   Evidence: PMID 10406467

4. MAR01985, EC 1.14.99.-
   17alpha-hydroxyprogesterone + NADPH + O2 -> 4-androstene-3,17-dione + acetate + H2O + NADP+  (cytosol)
   Genes: Bco2 or Cyp17a1
   Evidence: PMID 7578007, 10049998, 10049998, 7578007

5. MAR01988, EC 1.14.99.10
   17alpha-hydroxyprogesterone + H+ + NADPH + O2 -> 11-deoxycortisol + H2O + NADP+  (cytosol)
   Genes: Cyp21a1
   Evidence: PMID 3487786, 3038528

6. MAR01987, EC 1.14.99.-
   17alpha-hydroxyprogesterone + NADPH + O2 <-> 4-androstene-3,17-dione + acetate + H2O + NADP+  (endoplasmic reticulum)
   Genes: Bco2 or Cyp17a1
   Evidence: PMID 7578007, 10049998, 10049998, 7578007

7. steroid,reduced ferredoxin:oxygen oxidoreductase (11-hydroxylating), EC 1.14.15.4
   11-deoxycortisol + H+ + NADPH + O2 -> cortisol + H2O + NADP+  (mitochondria)
   Genes: Cyp11b1 or Cyp11b2
   Evidence: PMID 2592361, 1741400, 9536209

8. MAR02000, EC 1.14.15.4, 1.14.99.-
   cortisol + H+ + 2 NADPH + O2 -> 11beta-hydroxyandrost-4-ene-3,17-dione + acetate + 2 H2O + 2 NADP+  (mitochondria)
   Genes: Bco2 or Cyp11b1 or Cyp11b2 or Cyp17a1
   Evidence: PMID 10049998

9. Cortisol:NADP+ 11-oxidoreductase, EC 1.1.1.146
   cortisol + NADP+ -> cortisone + H+ + NADPH  (cytosol)
   Genes: Hsd11b1
   Evidence: PMID 1885595

10. MAR01999, EC 1.14.15.4, 1.14.99.9
   cortisol + H+ + 2 NADPH + O2 -> 11beta-hydroxyandrost-4-ene-3,17-dione + acetate + 2 H2O + 2 NADP+  (cytosol)
   Genes: Bco2 or Cyp11b1 or Cyp11b2 or Cyp17a1
   Evidence: PMID 10049998

11. MAR02001, EC 1.14.15.4, 1.14.99.-
   cortisol + H+ + 2 NADPH + O2 -> 11beta-hydroxyandrost-4-ene-3,17-dione + acetate + 2 H2O + 2 NADP+  (endoplasmic reticulum)
   Genes: Bco2 or Cyp11b1 or Cyp11b2 or Cyp17a1
   Evidence: PMID 10049998

Genes: Hsd3b1, Hsd3b2, Hsd3b3, Hsd3b4, Hsd3b6, Hsd3b8, Hsd3b9, Cyp17a1, Bco2, Cyp21a1, Cyp11b1, Cyp11b2, Hsd11b1

Subsystem: Glucocorticoid biosynthesis